One subsystem of Path2Models BMID000000140581, a genome-scale metabolic model of Rhodopseudomonas palustris (strain BisB18): 7 reactions and 11 genes.
The model assigns no subsystems; reactions are grouped by the KEGG pathway of their KEGG reaction, so a group may be only a fragment of its pathway. Arrows are two-way because the pipeline did not curate directions.

1. D-glyceraldehyde-3-phosphate aldose-ketose-isomerase, EC 5.3.1.1
   glycerone phosphate ⇌ D-glyceraldehyde 3-phosphate  (intracellular)
   Genes: RPC_2471 or MetaCyc_GH3E_2500_MONOMER

2. 1D-myo-Inositol 4-phosphate phosphohydrolase, EC 3.1.3.25
   H2O + 1D-myo-inositol 4-phosphate(2-) ⇌ myo-inositol + phosphate  (intracellular)
   Genes: RPC_0779 or RPC_4707 or RPC_4776 or MetaCyc_GH3E_789_MONOMER or MetaCyc_GH3E_4847_MONOMER

3. 1D-myo-Inositol 3-phosphate phosphohydrolase, EC 3.1.3.25
   H2O + 1D-myo-inositol 3-phosphate(2-) ⇌ myo-inositol + phosphate  (intracellular)
   Genes: RPC_0779 or RPC_4707 or RPC_4776 or MetaCyc_GH3E_139_MONOMER or MetaCyc_GH3E_4778_MONOMER or MetaCyc_GH3E_789_MONOMER or MetaCyc_GH3E_4847_MONOMER

4. 1D-myo-Inositol 1-phosphate phosphohydrolase, EC 3.1.3.25
   H2O + 1D-myo-inositol 1-phosphate(2-) ⇌ myo-inositol + phosphate  (intracellular)
   Genes: RPC_0779 or RPC_4707 or RPC_4776 or MetaCyc_GH3E_139_MONOMER or MetaCyc_GH3E_4778_MONOMER

5. 1D-myo-inositol-3-phosphate lyase (isomerizing), EC 5.5.1.4
   beta-D-glucose 6-phosphate(2-) ⇌ 1D-myo-inositol 3-phosphate(2-)  (intracellular)

6. 3-Oxopropanoate:NAD+ oxidoreductase (decarboxylating, CoA-acetylating), EC 1.2.1.-, 1.2.1.18, 1.2.1.27
   CoA + 3-oxopropanoate + NAD(+) ⇌ NADH(2-) + CO(2) + acetyl-CoA(4-)  (intracellular)
   Genes: RPC_3095 or MetaCyc_GH3E_3133_MONOMER

7. 3-Oxopropanoate:NADP+ oxidoreductase (decarboxylating, CoA-acetylating), EC 1.2.1.-, 1.2.1.18
   CO(2) + acetyl-CoA(4-) + NADPH ⇌ CoA + 3-oxopropanoate + NADP(+)  (intracellular)
   Genes: RPC_3095

Genes: RPC_2471, MetaCyc_GH3E_2500_MONOMER, RPC_3095, MetaCyc_GH3E_3133_MONOMER, RPC_0779, RPC_4707, RPC_4776, MetaCyc_GH3E_139_MONOMER, MetaCyc_GH3E_4778_MONOMER, MetaCyc_GH3E_789_MONOMER, MetaCyc_GH3E_4847_MONOMER

Subsystem: Inositol phosphate metabolism